Organism: Rattus norvegicus
Category: Metabolic

Reactions and transport:
1. NADH + Dihydroxyacetone phosphate + Hydrogen Ion => NAD + Glycerol 3-phosphate; catalysed by Glycerol-3-phosphate dehydrogenase [NAD(+)], cytoplasmic (Gpd1l)
2. Isotetracosanoyl-CoA + Glycerol 3-phosphate => Coenzyme A + LPA(i-24:0/0:0); catalysed by Glycerol-3-phosphate acyltransferase 2, mitochondrial (Gpat2)
3. Transport: LPA(i-24:0/0:0) [Mitochondrial Outer Membrane] => LPA(i-24:0/0:0) [Endoplasmic Reticulum Membrane]
4. Heptadecanoyl-CoA + LPA(i-24:0/0:0) => Coenzyme A + PA(i-24:0/17:0); catalysed by 1-acylglycerol-3-phosphate O-acyltransferase 1
5. PA(i-24:0/17:0) + Water => DG(i-24:0/17:0/0:0) + Phosphate; catalysed by Lipin 2
6. DG(i-24:0/17:0/0:0) + Isotetradecanoyl-CoA => Coenzyme A + TG(i-24:0/17:0/i-14:0); catalysed by Diacylglycerol O-acyltransferase (Dgat1)

Linked pathways:
Glycolysis via Dihydroxyacetone phosphate

Proteins:
Glycerol-3-phosphate dehydrogenase [NAD(+)] (Gpd1l, D3ZAP9); Glycerol-3-phosphate acyltransferase 2, mitochondrial (Gpat2, D3ZI76); 1-acylglycerol-3-phosphate O-acyltransferase 1; Lipin 2; Diacylglycerol O-acyltransferase 1 (Dgat1, Q9ERM3)

Metabolites:
Coenzyme A; DG(i-24:0/17:0/0:0); Dihydroxyacetone phosphate; Glycerol 3-phosphate; Heptadecanoyl-CoA; Hydrogen Ion; Isotetracosanoyl-CoA; Isotetradecanoyl-CoA; LPA(i-24:0/0:0); NAD; NADH; PA(i-24:0/17:0); Phosphate; TG(i-24:0/17:0/i-14:0); Water

Summary:
A triglyceride (TG, triacylglycerol, TAG, or triacylglyceride) is an ester derived from glycerol and three fatty acids. Triglycerides are the main constituents of body fat in humans and other animals, as well as vegetable fat. They are also present in the blood to enable the bidirectional transference of adipose fat and blood glucose from the liver, and are a major component of human skin oils (Wikipedia). De novo biosynthesis of triglycerides is also known as the phosphatidic acid pathway, and it is mainly associated with the liver and adipose tissue. All membrane-localized enzymes are coloured dark green in the image. First, dihydroxyacetone phosphate (or glycerone phosphate) from glycolysis is used by the cytosolic enzyme glycerol-3-phosphate dehydrogenase [NAD(+)] to synthesize sn-glycerol 3-phosphate. Second, the mitochondrial outer membrane enzyme glycerol-3-phosphate acyltransferase esterifies an acyl-group to the sn-1 position of sn-glycerol 3-phosphate to form 1-acyl-sn-glycerol 3-phosphate (lysophosphatidic acid or LPA). The next three steps are localized to the endoplasmic reticulum membrane. The enzyme 1-acyl-sn-glycerol-3-phosphate acyltransferase converts LPA into phosphatidic acid (1,2-diacyl-sn-glycerol 3-phosphate) by esterifying an acyl-group to the sn-2 position of the glycerol backbone. Next, magnesium-dependent phosphatidate phosphatase catalyzes the conversion of phosphatidic acid into diacylglycerol. Last, the enzyme diacylglycerol O-acyltransferase synthesizes triacylglycerol from diacylglycerol and a fatty acyl-CoA.

Pathway: De Novo Triacylglycerol Biosynthesis TG(i-24:0/17:0/i-14:0) (SMP0108073, PW109114)